One carbon pool by folate in Lactobacillus bombicola
Subsystem of Lactobacillus bombicola strain R-53102 (Tjmoutinho/Lactobacillus), a genome-scale metabolic model of Lactobacillus bombicola. It holds 7 reactions and 4 genes.
The model file names no subsystems; reactions are grouped by the subsystem or pathway that their identifiers have in BiGG, VMH, KEGG or MetaCyc, so a group may be only a fragment of its pathway.

1. 5,10-methylenetetrahydrofolate:NADP+ oxidoreductase (rxn00907_c), EC 1.5.1.5
   NADP + 5-10-Methylenetetrahydrofolate ⇌ NADPH + 5-10-Methenyltetrahydrofolate  (cytosol)
   Genes: 1505723_._3_._peg_._1400 and 1505723_._3_._peg_._1400

2. 5,10-Methenyltetrahydrofolate 5-hydrolase(decyclizing) (rxn01211_c), EC 3.5.4.9
   H2O + 5-10-Methenyltetrahydrofolate ⇌ H+ + 10-Formyltetrahydrofolate  (cytosol)
   Genes: 1505723_._3_._peg_._295 or (1505723_._3_._peg_._1400 and 1505723_._3_._peg_._1400)

3. Formate:tetrahydrofolate ligase (ADP-forming) (rxn00690_c), EC 6.3.4.3
   ATP + Formate + Tetrahydrofolate ⇌ ADP + Phosphate + 10-Formyltetrahydrofolate  (cytosol)
   Genes: 1505723_._3_._peg_._295

4. 5-Formyltetrahydrofolate:L-glutamate N-formiminotransferase (rxn02283_c), EC 2.1.2.5
   L-Glutamate + 5-Formyltetrahydrofolate ⇌ H+ + Tetrahydrofolate + N-Formyl-L-glutamate  (cytosol)
   Genes: 1505723_._3_._peg_._1389

5. 5-Formyltetrahydrofolate cyclo-ligase (ADP-forming) (rxn01653_c), EC 6.3.3.2
   ATP + 5-Formyltetrahydrofolate → ADP + Phosphate + 5-10-Methenyltetrahydrofolate  (cytosol)
   Genes: 1505723_._3_._peg_._1469

6. 5,6,7,8-Tetrahydrofolate:NAD+ oxidoreductase (rxn14120_c), EC 1.5.1.3
   2 NADH + 2 H+ + Folate → 2 NAD + Tetrahydrofolate  (cytosol)

7. 5-methyltetrahydrofolate:NADP+ oxidoreductase (rxn00910_c), EC 1.5.1.20
   NADPH + H+ + 5-10-Methylenetetrahydrofolate → NADP + 5-Methyltetrahydrofolate  (cytosol)